phenylpropanoid biosynthesis in an organism or community that the file does not name
Subsystem of C_beijerinckii_13821 (DriesClose/Validation-PaRMMoSaHN), a genome-scale metabolic model of an organism or community that the file does not name. It holds 15 reactions and 8 genes.

1. 4-Hydroxycinnamyl aldehyde:NADP+ oxidoreductase (CoA-hydroxycinnamoylating) (rxn01181_c0), EC 1.2.1.44
   H+ + NADPH + 4-Coumaroyl-CoA <=> NADP + CoA + p-Coumaraldehyde  (cytosol)
   Genes: EGBHEG_13875

2. 4-Coumaryl alcohol:NADP+ oxidoreductase (rxn02814_c0), EC 1.1.1.195
   H+ + NADPH + p-Coumaraldehyde <=> NADP + p-Coumaryl alcohol  (cytosol)
   Genes: EGBHEG_00960 or EGBHEG_02120 or EGBHEG_12345 or EGBHEG_22150 or EGBHEG_23635

3. Caffeic aldehyde:NADP+ oxidoreductase (CoA-caffeoylating) (rxn01425_c0), EC 1.2.1.44
   NADP + CoA + Caffeyl aldehyde <=> H+ + NADPH + Caffeoyl-CoA  (cytosol)
   Genes: EGBHEG_13875

4. S-Adenosyl-L-methionine:caffeoyl-CoA 3-O-methyltransferase (rxn01426_c0), EC 2.1.1.104
   S-Adenosyl-L-methionine + Caffeoyl-CoA <=> H+ + S-Adenosyl-homocysteine + Feruloyl-CoA  (cytosol)
   Genes: EGBHEG_19225

5. S-adenosyl-L-methionine:caffeoyl-CoA 3-O-methyltransferase (rxn04432_c0), EC 2.1.1.104
   S-Adenosyl-L-methionine + 5-Hydroxyferuloyl-CoA <=> 2 H+ + S-Adenosyl-homocysteine + Sinapoyl-CoA  (cytosol)
   Genes: EGBHEG_19225

6. sinapoyl aldehyde:NADP+ oxidoreductase (CoA-sinapoylating) (rxn01589_c0), EC 1.2.1.44
   H+ + NADPH + Sinapoyl-CoA <=> NADP + CoA + Sinapaldehyde  (cytosol)
   Genes: EGBHEG_13875

7. Sinapyl alcohol:NADP+ oxidoreductase (rxn02758_c0), EC 1.1.1.195
   H+ + NADPH + Sinapaldehyde <=> NADP + Sinapyl alcohol  (cytosol)
   Genes: EGBHEG_00960 or EGBHEG_02120 or EGBHEG_12345 or EGBHEG_22150 or EGBHEG_23635

8. Coniferyl aldehyde:NADP+ oxidoreductase (CoA-feruloylating) (rxn01570_c0), EC 1.2.1.44
   NADP + CoA + Ferulaldehyde <=> H+ + NADPH + Feruloyl-CoA  (cytosol)
   Genes: EGBHEG_13875

9. Ferulate:CoA ligase (AMP-forming) (rxn01571_c0), EC 6.2.1.34
   ATP + CoA + Ferulate => PPi + H+ + AMP + Feruloyl-CoA  (cytosol)
   Genes: EGBHEG_01720

10. cinnamaldehyde:NADP+ oxidoreductase (CoA-cinnamoylating) (rxn01815_c0), EC 1.2.1.44
   NADP + CoA + Cinnamaldehyde <=> H+ + NADPH + Cinnamoyl-CoA  (cytosol)
   Genes: EGBHEG_13875

11. coniferyl alcohol:NADP+ oxidoreductase (rxn01887_c0), EC 1.1.1.195
   NADP + Coniferol <=> H+ + NADPH + Ferulaldehyde  (cytosol)
   Genes: EGBHEG_00960 or EGBHEG_02120 or EGBHEG_12345 or EGBHEG_22150 or EGBHEG_23635

12. cinnamyl-alcohol:NADP+ oxidoreductase (rxn02189_c0), EC 1.1.1.195
   H+ + NADPH + Cinnamaldehyde <=> NADP + Styrylcarbinol  (cytosol)
   Genes: EGBHEG_00960 or EGBHEG_02120 or EGBHEG_12345 or EGBHEG_22150 or EGBHEG_23635

13. cinnamaldehyde:NADP+ oxidoreductase (CoA-cinnamoylating) (rxn04423_c0), EC 1.2.1.44
   NADPH + 5-Hydroxyferuloyl-CoA <=> NADP + CoA + 5-Hydroxyconiferaldehyde  (cytosol)
   Genes: EGBHEG_13875

14. cinnamyl-alcohol:NADP+ oxidoreductase (rxn04424_c0), EC 1.1.1.195
   H+ + NADPH + 5-Hydroxyconiferaldehyde <=> NADP + 5-Hydroxyconiferyl alcohol  (cytosol)
   Genes: EGBHEG_00960 or EGBHEG_02120 or EGBHEG_12345 or EGBHEG_22150 or EGBHEG_23635

15. cinnamyl-alcohol:NADP+ oxidoreductase (rxn04425_c0), EC 1.1.1.195
   H+ + NADPH + Caffeyl aldehyde <=> NADP + Caffeyl alcohol  (cytosol)
   Genes: EGBHEG_00960 or EGBHEG_02120 or EGBHEG_12345 or EGBHEG_22150 or EGBHEG_23635